Purine catabolism in Escherichia coli TA271
Subsystem of AGORA2 Escherichia coli TA271, a genome-scale metabolic model of Escherichia coli TA271, version 2.01. It holds 15 reactions and 17 genes.

- 5-amino-1-(5-phospho-D-ribosyl)imidazole-4-carboxylate + proton -> 5-amino-1-(5-phospho-D-ribosyl)imidazole + Carbon dioxide in the cytosol. 5aizc decarboxylase (EC 4.1.1.21), encoded by (ECLG_RS19280 and ECLG_RS19285) or ECLG_RS19285 or ECLG_RS19280.
- Adenosine + Water + proton -> Inosine + Ammonium in the cytosol. Adenosine Deaminase (EC 3.5.4.4), encoded by ECLG_RS13380.
- Inosine + hydrogenphosphate <-> Hypoxanthine + alpha-D-Ribose 1-phosphate in the cytosol. Purine-Nucleoside Phosphorylase (Inosine) (EC 2.4.2.1, 2.4.2.15), encoded by ECLG_RS22265 or ECLG_RS09620.
- Deoxyinosine + hydrogenphosphate <-> 2-Deoxy-D-ribose 1-phosphate + Hypoxanthine in the cytosol. Purine-Nucleoside Phosphorylase (Deoxyinosine) (EC 2.4.2.1, 2.4.2.4), encoded by ECLG_RS22265 or ECLG_RS09620.
- 2-deoxyadenosine + hydrogenphosphate <-> 2-Deoxy-D-ribose 1-phosphate + Adenine in the cytosol. Purine-Nucleoside Phosphorylase (Deoxyadenosine) (EC 2.4.2.1), encoded by ECLG_RS22265 or ECLG_RS09620.
- Deoxyguanosine + hydrogenphosphate <-> 2-Deoxy-D-ribose 1-phosphate + Guanine in the cytosol. Purine-Nucleoside Phosphorylase (Deoxyguanosine) (EC 2.4.2.1, 2.4.2.4), encoded by ECLG_RS22265 or ECLG_RS09620.
- Guanine + Water + proton -> Ammonium + Xanthine in the cytosol. Guanine Deaminase (EC 3.5.4.3), encoded by ECLG_RS07475.
- Diphosphate + Xanthosine 5-phosphate <-> 5-Phospho-alpha-D-ribose 1-diphosphate + Xanthine in the cytosol. Xanthine phosphoribosyltransferase, reversible (EC 2.4.2.22, 2.4.2.8), encoded by ECLG_RS21580 or ECLG_RS20650.
- Water + Nicotinamide adenine dinucleotide + Xanthine -> proton + Nicotinamide adenine dinucleotide - reduced + Urate in the cytosol. Xanthine:NAD+ Oxidoreductase (EC 1.17.1.4), encoded by ECLG_RS20600 or (ECLG_RS07555 and ECLG_RS07550 and ECLG_RS07560).
- Guanosine + hydrogenphosphate <-> Guanine + alpha-D-Ribose 1-phosphate in the cytosol. Purine-Nucleoside Phosphorylase (Guanosine) (EC 2.4.2.1, 2.4.2.15), encoded by ECLG_RS22265 or ECLG_RS09620.
- Adenosine + Water -> Adenine + D-ribose in the cytosol. adenosine hydrolase (EC 3.2.2.8), encoded by ECLG_RS22040 or ECLG_RS10935.
- Allantoin + Water -> allantoate + proton in the cytosol. allantoinase (EC 3.5.2.5), encoded by ECLG_RS19335.
- Water + IMP -> Inosine + hydrogenphosphate in the cytosol. 5-Nucleotidase (IMP) (EC 3.1.3.5, 3.1.3.99), encoded by ECLG_RS19455.
- Nicotinamide adenine dinucleotide + (-)-Ureidoglycolate -> proton + Nicotinamide adenine dinucleotide - reduced + Oxalureate in the cytosol. ureidoglycolate dehydrogenase (EC 1.1.1.154), encoded by ECLG_RS19310.
- Nicotinamide adenine dinucleotide phosphate + (-)-Ureidoglycolate <-> proton + Nicotinamide adenine dinucleotide phosphate - reduced + Oxalureate in the cytosol. (S)-urdglyc[c]:nad[c]P+ oxidoreductase (EC 1.1.1.154), encoded by ECLG_RS19310.

Genes: ECLG_RS19280, ECLG_RS19285, ECLG_RS13380, ECLG_RS22040, ECLG_RS10935, ECLG_RS19335, ECLG_RS07475, ECLG_RS19455, ECLG_RS22265, ECLG_RS09620, ECLG_RS19310, ECLG_RS21580, ECLG_RS20650, ECLG_RS20600, ECLG_RS07555, ECLG_RS07550, ECLG_RS07560